Path2Models BMID000000141216: Folate biosynthesis
Organism: Sulfurimonas denitrificans (strain ATCC 33889 / DSM 1251)
21 reactions and 21 genes.
The model assigns no subsystems; reactions are grouped by the KEGG pathway of their KEGG reaction, so a group may be only a fragment of its pathway. Arrows are two-way because the pipeline did not curate directions.

reaction | equation | compartment | EC | gene rule | PMID
chorismate:L-glutamine aminotransferase | chorismate(2-) + L-glutamine zwitterion <=> 4-amino-4-deoxychorismate(1-) + L-glutamate | intracellular | 2.6.1.85 | Suden_0462 or MetaCyc_GH9P_483_MONOMER | -
4-amino-4-deoxychorismate pyruvate-lyase | H(+) + pyruvate + 4-aminobenzoate <=> 4-amino-4-deoxychorismate(1-) | intracellular | 4.1.3.38 | Suden_0434 or MetaCyc_GH9P_1088_MONOMER | -
Tetrahydrofolyl-[Glu](n):L-glutamate gamma-ligase (ADP-forming) | Tetrahydrofolyl-[Glu](n) + ATP + L-glutamate <=> Tetrahydrofolyl-[Glu](n) + ADP + phosphate | intracellular | 6.3.2.17 | Suden_1569 | -
Tetrahydrofolate:L-glutamate gamma-ligase (ADP-forming) | ATP + (6S)-5,6,7,8-tetrahydrofolate + L-glutamate <=> a tetrahydrofolate-glutamate + ADP + phosphate | intracellular | 6.3.2.17 | Suden_1569 | -
7,8-dihydropteroate:L-glutamate ligase (ADP-forming) | H(+) + dihydrofolate(2-) + ADP + phosphate <=> ATP + L-glutamate + 7,8-dihydropteroate | intracellular | 6.3.2.12, 6.3.2.17 | Suden_1569 or MetaCyc_GH9P_1618_MONOMER | -
2-amino-4-hydroxy-6-hydroxymethyl-7,8-dihydropteridine-diphosphate:4-aminobenzoate 2-amino-4-hydroxydihydropteridine-6-methenyltransferase | 2-Amino-4-hydroxy-6-hydroxymethyl-7,8-dihydropteridine diphosphate + 4-aminobenzoate <=> diphosphate(3-) + 7,8-dihydropteroate | intracellular | 2.5.1.15 | Suden_1647 or MetaCyc_GH9P_1699_MONOMER | -
2-amino-4-hydroxy-6-hydroxymethyl-7,8-dihydropteridine:4-aminobenzoate 2-amino-4-hydroxydihydropteridine-6-methenyltransferase | H2O + 7,8-dihydropteroate <=> 4-aminobenzoate + 2-amino-6-(hydroxymethyl)-7,8-dihydropteridin-4-ol | intracellular | 2.5.1.15 | Suden_1647 | -
ATP:2-amino-4-hydroxy-6-hydroxymethyl-7,8-dihydropteridine 6'-pyrophosphotransferase | H(+) + 2-Amino-4-hydroxy-6-hydroxymethyl-7,8-dihydropteridine diphosphate + AMP <=> ATP + 2-amino-6-(hydroxymethyl)-7,8-dihydropteridin-4-ol | intracellular | 2.7.6.3 | Suden_0688 or MetaCyc_GH9P_718_MONOMER | -
2-amino-4-hydroxy-6-(D-erythro-1,2,3-trihydroxypropyl)-7,8-dihydropteridine glycolaldehyde-lyase | 7,8-dihydroneopterin <=> glycolaldehyde + 2-amino-6-(hydroxymethyl)-7,8-dihydropteridin-4-ol | intracellular | 4.1.2.25 | Suden_0665 or MetaCyc_GH9P_695_MONOMER | -
GTP 8,9-lyase (cyclic pyranopterin monophosphate-forming) | H2O + GTP <=> diphosphate(3-) + cyclic pyranopterin monophosphate hydrate | intracellular | 4.1.99.18 | Suden_1915 or Suden_2020 | -
R09395 | cyclic pyranopterin monophosphate hydrate + 2 a sulfur acceptor <=> Molybdopterin | intracellular | - | Suden_0253 or Suden_0254 | -
R04638 | H2O + 7,8-dihydroneopterin 3'-triphosphate(4-) <=> H(+) + diphosphate(3-) + 7,8-dihydroneopterin 3'-phosphate(2-) | intracellular | 3.6.1.-, 3.6.1.n4 | - | -
R04621 | phosphate + 7,8-dihydroneopterin <=> 7,8-dihydroneopterin 3'-phosphate(2-) + H2O | intracellular | 3.6.1.- | - | -
GTP 8,9-hydrolase | H(+) + H2O + GTP <=> Formamidopyrimidine nucleoside triphosphate | intracellular | 3.5.4.16 | Suden_2086 | -
formamidopyrimidine nucleoside triphosphate amidohydrolase | H2O + Formamidopyrimidine nucleoside triphosphate <=> 2 H(+) + formate + triaminopyrimidine triphosphate | intracellular | 3.5.4.16 | Suden_2086 | -
2,5-Diaminopyrimidine nucleoside triphosphate mutase | H(+) + triaminopyrimidine triphosphate <=> 2,5-Diamino-6-(5'-triphosphoryl-3',4'-trihydroxy-2'-oxopentyl)- amino-4-oxopyrimidine | intracellular | 3.5.4.16 | Suden_2086 | -
2-Amino-4-hydroxy-6-(erythro-1,2,3-trihydroxypropyl) dihydropteridine triphosphate hydrolase | H(+) + H2O + 7,8-dihydroneopterin 3'-triphosphate(4-) <=> 2,5-Diamino-6-(5'-triphosphoryl-3',4'-trihydroxy-2'-oxopentyl)- amino-4-oxopyrimidine | intracellular | 3.5.4.16 | Suden_2086 | -
7-carboxy-7-carbaguanine:ammonia ligase (ADP-forming) | H(+) + H2O + 7-cyano-7-deazaguanine + ADP + phosphate <=> NH4(+) + ATP + 7-carboxy-7-deazaguanine | intracellular | 6.3.4.20 | Suden_1070 | -
7-aminomethyl-7-carbaguanine:NADP+ oxidoreductase | 3 H(+) + 7-cyano-7-deazaguanine + 2 NADPH <=> 7-ammoniomethyl-7-deazaguanine + 2 NADP(+) | intracellular | 1.7.1.13 | Suden_0004 or MetaCyc_GH9P_4_MONOMER | -
5,6,7,8-tetrahydrofolate:NADP+ oxidoreductase | H(+) + dihydrofolate(2-) + NADPH <=> NADP(+) + (6S)-5,6,7,8-tetrahydrofolate | intracellular | 1.5.1.3 | - | -
2-amino-4-hydroxy-6-(erythro-1,2,3-trihydroxypropyl) dihydropteridine triphosphate lyase | H(+) + triphosphate(4-) + 6-pyruvoyl-5,6,7,8-tetrahydropterin <=> H(+) + 7,8-dihydroneopterin 3'-triphosphate(4-) | intracellular | 4.2.3.12 | MetaCyc_GH9P_1968_MONOMER | -